A KEGG organism pathway
Organism: Staphylococcus aureus subsp. aureus SA957 (CA-MRSA) (Prokaryotes > Bacteria > Bacilli > Staphylococcus)
Projected from a reference pathway through KEGG orthologs, so not all of it need apply to this organism.

[Reaction sequence 1 (genes listed for only part of it)]
Step 1: L-Aspartate => 4-Phospho-L-aspartate. ATP + L-Aspartate <=> ADP + 4-Phospho-L-aspartate (R00480, EC 2.7.2.4). Catalysed by aspartate kinase: SA957_1221, lysC (SA957_1283).
Step 2: 4-Phospho-L-aspartate => L-Aspartate 4-semialdehyde. L-Aspartate 4-semialdehyde + Orthophosphate + NADP+ <=> 4-Phospho-L-aspartate + NADPH + H+ (R02291, EC 1.2.1.11). Catalysed by aspartate-semialdehyde dehydrogenase: asd (SA957_1284).
Step 3: L-Aspartate 4-semialdehyde => (2S,4S)-4-Hydroxy-2,3,4,5-tetrahydrodipicolinate. L-Aspartate 4-semialdehyde + Pyruvate <=> (2S,4S)-4-Hydroxy-2,3,4,5-tetrahydrodipicolinate + H2O (R10147, EC 4.3.3.7). Catalysed by 4-hydroxy-tetrahydrodipicolinate synthase: dapA (SA957_1285).
Step 4: (2S,4S)-4-Hydroxy-2,3,4,5-tetrahydrodipicolinate => 2,3,4,5-Tetrahydrodipicolinate. 2,3,4,5-Tetrahydrodipicolinate + NAD+ + H2O <=> (2S,4S)-4-Hydroxy-2,3,4,5-tetrahydrodipicolinate + NADH + H+ (R04198, EC 1.17.1.8). Catalysed by 4-hydroxy-tetrahydrodipicolinate reductase: dapB (SA957_1286). Alternatively: 2,3,4,5-Tetrahydrodipicolinate + NADP+ + H2O <=> (2S,4S)-4-Hydroxy-2,3,4,5-tetrahydrodipicolinate + NADPH + H+ (R04199, EC 1.17.1.8). Catalysed by 4-hydroxy-tetrahydrodipicolinate reductase: dapB.
Step 5: 2,3,4,5-Tetrahydrodipicolinate => N-Acetyl-L-2-amino-6-oxopimelate. 2,3,4,5-Tetrahydrodipicolinate + Acetyl-CoA + H2O <=> N-Acetyl-L-2-amino-6-oxopimelate + CoA (R04364, EC 2.3.1.89). Catalysed by tetrahydrodipicolinate N-acetyltransferase: dapD (SA957_1287).
Step 6: N-Acetyl-L-2-amino-6-oxopimelate => N6-Acetyl-LL-2,6-diaminoheptanedioate. N6-Acetyl-LL-2,6-diaminoheptanedioate + 2-Oxoglutarate <=> N-Acetyl-L-2-amino-6-oxopimelate + L-Glutamate (R04467, EC 2.6.1.-). Catalysed by aminotransferase: SA957_0935.
Step 7: N6-Acetyl-LL-2,6-diaminoheptanedioate <=> LL-2,6-Diaminoheptanedioate. Reaction R02733. No gene is listed for this step.
Step 8: LL-2,6-Diaminoheptanedioate <=> meso-2,6-Diaminoheptanedioate. Reaction R02735. No gene is listed for this step.
Step 9: meso-2,6-Diaminoheptanedioate => L-Lysine. meso-2,6-Diaminoheptanedioate <=> L-Lysine + CO2 (R00451, EC 4.1.1.20). Catalysed by diaminopimelate decarboxylase: lysA (SA957_1290).

[Further reactions]
  N-Succinyl-LL-2,6-diaminoheptanedioate => LL-2,6-Diaminoheptanedioate. N-Succinyl-LL-2,6-diaminoheptanedioate + H2O <=> Succinate + LL-2,6-Diaminoheptanedioate (R02734, EC 3.5.1.18). Catalysed by succinyl-diaminopimelate desuccinylase: SA957_1696, SA957_1866.
  UDP-N-acetylmuramoyl-L-alanyl-gamma-D-glutamyl-meso-2,6-diaminopimelate => UDP-N-acetylmuramoyl-L-alanyl-D-glutamyl-6-carboxy-L-lysyl-D-alanyl-D-alanine. ATP + UDP-N-acetylmuramoyl-L-alanyl-gamma-D-glutamyl-meso-2,6-diaminopimelate + D-Alanyl-D-alanine <=> ADP + Orthophosphate + UDP-N-acetylmuramoyl-L-alanyl-D-glutamyl-6-carboxy-L-lysyl-D-alanyl-D-alanine (R04617, EC 6.3.2.10). Catalysed by UDP-N-acetylmuramoyl-tripeptide--D-alanyl-D-alanine ligase: SA957_1923.
  L-Homoserine <=> L-Aspartate 4-semialdehyde. L-Homoserine + NAD+ <=> L-Aspartate 4-semialdehyde + NADH + H+ (R01773, EC 1.1.1.3). Catalysed by homoserine dehydrogenase: SA957_1222.
  L-Homoserine <=> L-Aspartate 4-semialdehyde. L-Homoserine + NADP+ <=> L-Aspartate 4-semialdehyde + NADPH + H+ (R01775, EC 1.1.1.3). Catalysed by homoserine dehydrogenase: SA957_1222.

The pathway described above: Lysine biosynthesis - Staphylococcus aureus subsp. aureus SA957 (CA-MRSA)
KEGG pathway sauu00300
Class: Metabolism > Amino acid metabolism
